EMBL GEMs Vibrio alginolyticus RM 24 2: Valine, leucine, and isoleucine metabolism
Organism: Vibrio alginolyticus RM 24 2
16 reactions and 15 genes.
The model file names no subsystems; reactions are grouped by the subsystem or pathway that their identifiers have in BiGG, VMH, KEGG or MetaCyc, so a group may be only a fragment of its pathway.

- (R)-2,3-Dihydroxy-3-methylbutanoate → 3-Methyl-2-oxobutanoate + H2O in the cytosol. Dihydroxy-acid dehydratase (2,3-dihydroxy-3-methylbutanoate) (EC 4.2.1.9), encoded by WP_053308887.1 or WP_053310492.1.
- 3-Methyl-2-oxobutanoate + Acetyl-CoA + H2O → 3-Carboxy-3-hydroxy-4-methylpentanoate + CoA + H+ in the cytosol. 2-isopropylmalate synthase (EC 2.3.3.13), encoded by WP_053310704.1.
- 2-Isopropylmaleate + H2O ⇌ 3-Carboxy-3-hydroxy-4-methylpentanoate in the cytosol. 2-isopropylmalate hydratase (EC 4.2.1.33), encoded by WP_053310701.1 and WP_053310702.1.
- 2-Oxoglutarate + L-Valine ⇌ 3-Methyl-2-oxobutanoate + L-Glutamate in the cytosol. Valine transaminase (EC 2.6.1.6), encoded by WP_053308888.1.
- 3-Methyl-2-oxobutanoate + L-Alanine → Pyruvate + L-Valine in the cytosol. Valine-pyruvate aminotransferase (EC 2.6.1.66), encoded by WP_053308879.1.
- 2-Oxobutanoate + H+ + Pyruvate → (S)-2-Aceto-2-hydroxybutanoate + CO2 in the cytosol. 2-aceto-2-hydroxybutanoate synthase (EC 2.2.1.6), encoded by (WP_053308889.1 and WP_053308890.1) or (WP_053310712.1 and WP_053310713.1).
- (S)-2-Aceto-2-hydroxybutanoate + H+ + NADPH ⇌ (R)-2,3-Dihydroxy-3-methylpentanoate + NADP+ in the cytosol. Ketol-acid reductoisomerase (2-Acetolactate) (EC 1.1.1.86), encoded by WP_053309755.1.
- (R)-2,3-Dihydroxy-3-methylpentanoate → (S)-3-Methyl-2-oxopentanoate + H2O in the cytosol. Dihydroxy-acid dehydratase (2,3-dihydroxy-3-methylpentanoate) (EC 4.2.1.9), encoded by WP_053308887.1 or WP_053310492.1.
- 2-Oxoglutarate + L-Isoleucine ⇌ (S)-3-Methyl-2-oxopentanoate + L-Glutamate in the cytosol. Isoleucine transaminase (EC 2.6.1.42), encoded by WP_053308888.1.
- 4-Methyl-2-oxopentanoate + L-Glutamate → 2-Oxoglutarate + L-Leucine in the cytosol. Leucine transaminase (irreversible) (EC 2.6.1.67), encoded by WP_053308888.1.
- H+ + 2 Pyruvate → (S)-2-Acetolactate + CO2 in the cytosol. Acetolactate synthase (EC 2.2.1.6), encoded by (WP_053308889.1 and WP_053308890.1) or (WP_053310712.1 and WP_053310713.1).
- (R)-2,3-Dihydroxy-3-methylbutanoate + NADP+ ⇌ (S)-2-Acetolactate + H+ + NADPH in the cytosol. Ketol-acid reductoisomerase (2,3-dihydroxy-3-methylbutanoate) (EC 1.1.1.86), encoded by WP_053309755.1.
- 3-Carboxy-2-hydroxy-4-methylpentanoate + NAD+ → 3-Carboxy-4-methyl-2-oxopentanoate + H+ + NADH in the cytosol. 3-isopropylmalate dehydrogenase (EC 1.1.1.85), encoded by WP_053310703.1.
- 3-Carboxy-4-methyl-2-oxopentanoate + H+ → 4-Methyl-2-oxopentanoate + CO2 in the cytosol. 2-Oxo-4-methyl-3-carboxypentanoate decarboxylation (EC 1.1.1.85), encoded by WP_053310703.1 (can also be spontaneous).
- 3-Carboxy-2-hydroxy-4-methylpentanoate ⇌ 2-Isopropylmaleate + H2O in the cytosol. 3-isopropylmalate dehydratase (EC 4.2.1.33), encoded by WP_053310701.1 and WP_053310702.1.
- L-Threonine → 2-Oxobutanoate + Ammonium in the cytosol. L-threonine deaminase (EC 4.3.1.19), encoded by WP_053308886.1 or WP_053312304.1.